Cardiolipin Biosynthesis CL(18:1(9Z)/18:2(9Z,12Z)/22:6(4Z,7Z,10Z,13Z,16Z,19Z)/20:3(11Z,14Z,17Z)) (SMP0653363)

Organism: Rattus norvegicus
Category: Metabolite Pathway / Metabolic

Description:
Cardiolipin (CL) is an important component of the inner mitochondrial membrane where it constitutes about 20% of the total lipid composition. It is essential for the optimal function of numerous enzymes that are involved in mitochondrial energy metabolism (Wikipedia). Cardiolipin biosynthesis occurs mainly in the mitochondria, but there also exists an alternative synthesis route for CDP-diacylglycerol that takes place in the endoplasmic reticulum. This second route may supplement this pathway. All membrane-localized enzymes are coloured dark green in the image. First, dihydroxyacetone phosphate (or glycerone phosphate) from glycolysis is used by the cytosolic enzyme glycerol-3-phosphate dehydrogenase [NAD(+)] to synthesize sn-glycerol 3-phosphate. Second, the mitochondrial outer membrane enzyme glycerol-3-phosphate acyltransferase esterifies an acyl-group to the sn-1 position of sn-glycerol 3-phosphate to form 1-acyl-sn-glycerol 3-phosphate (lysophosphatidic acid or LPA). Third, the enzyme 1-acyl-sn-glycerol-3-phosphate acyltransferase converts LPA into phosphatidic acid (PA or 1,2-diacyl-sn-glycerol 3-phosphate) by esterifying an acyl-group to the sn-2 position of the glycerol backbone. PA is then transferred to the inner mitochondrial membrane to continue cardiolipin synthesis. Fourth, magnesium-dependent phosphatidate cytidylyltransferase catalyzes the conversion of PA into CDP-diacylglycerol. Fifth, CDP-diacylglycerol--glycerol-3-phosphate 3-phosphatidyltransferase synthesizes phosphatidylglycerophosphate (PGP). Sixth, phosphatidylglycerophosphatase and protein-tyrosine phosphatase dephosphorylates PGP to form phosphatidylglycerol (PG). Last, cardiolipin synthase catalyzes the synthesis of cardiolipin by transferring a phosphatidyl group from a second CDP-diacylglycerol to PG. It requires a divalent metal cation cofactor.

References:
PMID 15057822, PMID 22673903, PMID 15489334, PMID 15632090